# 2-Oxocarboxylic acid metabolism - Bactrocera dorsalis (oriental fruit fly)
KEGG pathway bdr01210
Organism: Bactrocera dorsalis (oriental fruit fly) (Eukaryotes > Animals > Insects > Diptera)
Derived from the reference map by orthology, which does not show that the pathway is active here.
Class: Pathway map

2-Oxocarboxylic acids, also called 2-oxo acids and alpha-keto acids, are the most elementary set of metabolites that includes pyruvate (2-oxopropanoate), 2-oxobutanoate, oxaloacetate (2-oxosuccinate) and 2-oxoglutarate. This diagram illustrates the architecture of chain extension and modification reaction modules for 2-oxocarboxylic acids. The chain extension module RM001 is a tricarboxylic pathway where acetyl-CoA derived carbon is used to extend the chain length by one. The chain modification modules RM002 (including RM032) and RM033, together with a reductive amination step (RC00006 or RC00036), generate basic and branched-chain amino acids, respectively. The modification module RM030 is used in the biosynthesis of glucosinolates, a class of plant secondary metabolites, for conversion to oxime followed by addition of thio-glucose moiety. Furthermore, the chain extension from 2-oxoadipate to 2-oxosuberate is followed by coenzyme B biosynthesis in methonogenic archaea.

## Citrate cycle, first carbon oxidation, oxaloacetate => 2-oxoglutarate (module M00010, complete in this genome)
Step 1: Oxaloacetate + Acetyl-CoA => Citrate. Citrate + CoA <=> Acetyl-CoA + H2O + Oxaloacetate (R00351, EC 2.3.3.1). Catalysed by citrate synthase: 105227758, kdn (105232100).
Step 2: Citrate => Isocitrate. Citrate <=> cis-Aconitate + H2O (R01325, EC 4.2.1.3). Catalysed by aconitate hydratase: 105222816, mAcon1 (105225387). Then: Isocitrate <=> cis-Aconitate + H2O (R01900, EC 4.2.1.3). Catalysed by aconitate hydratase: 105222816, mAcon1. Alternatively: Citrate <=> Isocitrate (R01324, EC 4.2.1.3). Catalysed by aconitate hydratase: 105222816, mAcon1.
Step 3: Isocitrate => 2-Oxoglutarate. Isocitrate + NADP+ <=> Oxalosuccinate + NADPH + H+ (R01899, EC 1.1.1.42). Catalysed by isocitrate dehydrogenase: Idh (105224810). Then: Oxalosuccinate <=> 2-Oxoglutarate + CO2 (R00268, EC 1.1.1.42). Catalysed by isocitrate dehydrogenase: Idh. Alternatively: Isocitrate + NADP+ <=> 2-Oxoglutarate + CO2 + NADPH + H+ (R00267, EC 1.1.1.42). Catalysed by isocitrate dehydrogenase: Idh. Alternatively: Isocitrate + NAD+ <=> 2-Oxoglutarate + CO2 + NADH + H+ (R00709, EC 1.1.1.41). Catalysed by isocitrate dehydrogenase (NAD+): Idh3b (105222078), Idh3a (105222196), Idh3g (105231642).

## Further reactions
3-Methyl-2-oxobutanoic acid <=> L-Valine. L-Valine + 2-Oxoglutarate <=> 3-Methyl-2-oxobutanoic acid + L-Glutamate (R01214, EC 2.6.1.42). Catalysed by branched-chain amino acid aminotransferase: Bcat (105222215).
(S)-3-Methyl-2-oxopentanoic acid <=> L-Isoleucine. L-Isoleucine + 2-Oxoglutarate <=> (S)-3-Methyl-2-oxopentanoic acid + L-Glutamate (R02199, EC 2.6.1.42). Catalysed by branched-chain amino acid aminotransferase: Bcat.
N-Acetylornithine => L-Ornithine. N-Acetylornithine + H2O <=> Acetate + L-Ornithine (R00669, EC 3.5.1.14). Catalysed by aminoacylase: 105229765, 125778319.
2-Oxoglutarate <=> L-Glutamate. L-Alanine + 2-Oxoglutarate <=> Pyruvate + L-Glutamate (R00258, EC 2.6.1.2). Catalysed by alanine transaminase: 105224377.
Links 2-Oxoglutarate + L-Phenylalanine and L-Glutamate + Phenylpyruvate. L-Phenylalanine + 2-Oxoglutarate <=> Phenylpyruvate + L-Glutamate (R00694, EC 2.6.1.1). Catalysed by aspartate aminotransferase, cytoplasmic: Got1 (105226480); aspartate aminotransferase, mitochondrial: 105224405, 105224406.
Links 2-Oxoglutarate + L-Tyrosine and L-Glutamate + 3-(4-Hydroxyphenyl)pyruvate. L-Tyrosine + 2-Oxoglutarate <=> 3-(4-Hydroxyphenyl)pyruvate + L-Glutamate (R00734, EC 2.6.1.1). Catalysed by aspartate aminotransferase, cytoplasmic: Got1; aspartate aminotransferase, mitochondrial: 105224405, 105224406.
2-Oxoglutarate => Succinyl-CoA. 2-Oxoglutarate + CoA + NAD+ <=> Succinyl-CoA + CO2 + NADH + H+ (R08549, EC 1.2.1.105). Catalysed by 2-oxoglutarate dehydrogenase E1 component: Nc73EF (105232789); dihydrolipoyl dehydrogenase: 105224030; 2-oxoglutarate dehydrogenase E2 component (dihydrolipoamide succinyltransferase): 105226643.
2-Oxoadipate => Glutaryl-CoA. 2-Oxoadipate + CoA + NAD+ <=> Glutaryl-CoA + CO2 + NADH + H+ (R01933, EC 1.2.1.-). Catalysed by dihydrolipoyl dehydrogenase: 105224030; 2-oxoglutarate dehydrogenase E2 component (dihydrolipoamide succinyltransferase): 105226643; 2-oxoadipate dehydrogenase E1 component: 105232512.
Pyruvate => Acetyl-CoA. Pyruvate + CoA + NAD+ <=> Acetyl-CoA + CO2 + NADH + H+ (R00209, EC 1.2.1.104). Catalysed by pyruvate dehydrogenase E1 component subunit alpha: 105232199, 105232200; pyruvate dehydrogenase E1 component subunit beta: Pdhb (105225832); dihydrolipoyl dehydrogenase: 105224030; pyruvate dehydrogenase E2 component (dihydrolipoyllysine-residue acetyltransferase): 105228741.
3-Methyl-2-oxobutanoic acid => 2-Methylpropanoyl-CoA. 3-Methyl-2-oxobutanoic acid + CoA + NAD+ <=> 2-Methylpropanoyl-CoA + CO2 + NADH + H+ (R01210, EC 1.2.1.25). Catalysed by 2-oxoisovalerate dehydrogenase E1 component subunit alpha: BckdhA (105229559); 2-oxoisovalerate dehydrogenase E1 component subunit beta: BckdhB (105233366); dihydrolipoyl dehydrogenase: 105224030; 2-oxoisovalerate dehydrogenase E2 component (dihydrolipoyl transacylase): Dbct (105234083).
2-Oxobutanoate <=> (S)-2-Aminobutanoate. (S)-2-Aminobutanoate + 2-Oxoglutarate <=> 2-Oxobutanoate + L-Glutamate (R10991, EC 2.6.1.42). Catalysed by branched-chain amino acid aminotransferase: Bcat.
2-Oxobutanoate <=> (S)-2-Aminobutanoate. L-Alanine + 2-Oxobutanoate <=> Pyruvate + (S)-2-Aminobutanoate (R10992, EC 2.6.1.44). Catalysed by alanine-glyoxylate transaminase / (R)-3-amino-2-methylpropionate-pyruvate transaminase: 105227212.
(S)-3-Methyl-2-oxopentanoic acid => (S)-2-Methylbutanoyl-CoA. (S)-3-Methyl-2-oxopentanoic acid + CoA + NAD+ <=> (S)-2-Methylbutanoyl-CoA + CO2 + NADH + H+ (R03171, EC 1.2.1.25). Catalysed by 2-oxoisovalerate dehydrogenase E1 component subunit alpha: BckdhA; 2-oxoisovalerate dehydrogenase E1 component subunit beta: BckdhB; dihydrolipoyl dehydrogenase: 105224030; 2-oxoisovalerate dehydrogenase E2 component (dihydrolipoyl transacylase): Dbct.
Oxaloacetate <=> L-Aspartate. L-Aspartate + 2-Oxoglutarate <=> Oxaloacetate + L-Glutamate (R00355, EC 2.6.1.1). Catalysed by aspartate aminotransferase, cytoplasmic: Got1; aspartate aminotransferase, mitochondrial: 105224405, 105224406.
4-Methyl-2-oxopentanoate <=> L-Leucine. L-Leucine + 2-Oxoglutarate <=> 4-Methyl-2-oxopentanoate + L-Glutamate (R01090, EC 2.6.1.42). Catalysed by branched-chain amino acid aminotransferase: Bcat.
4-Methyl-2-oxopentanoate => 3-Methylbutanoyl-CoA. 4-Methyl-2-oxopentanoate + CoA + NAD+ <=> 3-Methylbutanoyl-CoA + CO2 + NADH + H+ (R01651, EC 1.2.1.25). Catalysed by 2-oxoisovalerate dehydrogenase E1 component subunit alpha: BckdhA; 2-oxoisovalerate dehydrogenase E1 component subunit beta: BckdhB; dihydrolipoyl dehydrogenase: 105224030; 2-oxoisovalerate dehydrogenase E2 component (dihydrolipoyl transacylase): Dbct.
L-Alanine <=> Pyruvate. L-Alanine + Glyoxylate <=> Pyruvate + Glycine (R00369, EC 2.6.1.44). Catalysed by alanine-glyoxylate transaminase / (R)-3-amino-2-methylpropionate-pyruvate transaminase: 105227212; alanine-glyoxylate transaminase / serine-glyoxylate transaminase / serine-pyruvate transaminase: 125777877, 125777878.
Links 2-Oxo-5-methylthiopentanoic acid and Homomethionine. 2-Oxo-5-methylthiopentanoic acid + L-Amino acid <=> Homomethionine + 2-Oxo acid (R08622, EC 2.6.1.-). Catalysed by branched-chain amino acid aminotransferase: Bcat.
Links 2-Oxo-6-methylthiohexanoic acid and Dihomomethionine. 2-Oxo-6-methylthiohexanoic acid + L-Amino acid <=> Dihomomethionine + 2-Oxo acid (R08626, EC 2.6.1.-). Catalysed by branched-chain amino acid aminotransferase: Bcat.

## Modules complete in this genome
Citrate cycle, first carbon oxidation, oxaloacetate => 2-oxoglutarate (M00010)
Citrate cycle, second carbon oxidation, 2-oxoglutarate => oxaloacetate (M00011)
Pyruvate oxidation, pyruvate => acetyl-CoA (M00307)
